One subsystem of ecoli_k12-draft (kshitijtandon/fisabio-gapseq-workshop), a genome-scale metabolic model of an organism or community that the file does not name: 10 reactions and 15 genes.

1. L-Glutamine amidohydrolase, EC 6.3.5.5, 2.7.2.9
   H2O + L-Glutamine → NH3 + L-Glutamate  (cytosol)
   Genes: NP_414573.1 and NP_414574.1 and (NP_415018.1 or NP_415200.1 or NP_416041.1) and NP_416527.1

2. Acetyl-CoA:L-glutamate N-acetyltransferase, EC 2.3.1.1
   L-Glutamate + Acetyl-CoA → H+ + CoA + N-Acetyl-L-glutamate  (cytosol)
   Genes: NP_417295.1

3. ATP:N-acetyl-L-glutamate 5-phosphotransferase, EC 2.7.2.8
   ATP + N-Acetyl-L-glutamate ⇌ ADP + n-acetylglutamyl-phosphate  (cytosol)
   Genes: NP_418394.3

4. N-acetyl-L-glutamate-5-semialdehyde:NADP+ 5-oxidoreductase (phosphrylating), EC 1.2.1.38
   Phosphate + NADP + 2-Acetamido-5-oxopentanoate ⇌ H+ + NADPH + n-acetylglutamyl-phosphate  (cytosol)
   Genes: NP_418393.1

5. N2-Acetyl-L-ornithine:2-oxoglutarate aminotransferase, EC 2.6.1.11, 2.6.1.69
   2-Oxoglutarate + N-Acetylornithine ⇌ L-Glutamate + 2-Acetamido-5-oxopentanoate  (cytosol)
   Genes: NP_416262.1 or NP_417818.1

6. hydrogen-carbonate:L-glutamine amido-ligase (ADP-forming, carbamate-phosphorylating), EC 6.3.5.5, 2.7.2.9
   H2O + 2 ATP + L-Glutamine + H2CO3 → Phosphate + 2 H+ + 2 ADP + L-Glutamate + Carbamoylphosphate  (cytosol)
   Genes: NP_414573.1 and NP_414574.1

7. Carbamoyl-phosphate:L-ornithine carbamoyltransferase, EC 2.1.3.3
   Carbamoylphosphate + Ornithine ⇌ Phosphate + H+ + Citrulline  (cytosol)
   Genes: NP_414807.1 or NP_418675.1

8. L-Citrulline:L-aspartate ligase (AMP-forming), EC 6.3.4.5
   ATP + L-Aspartate + Citrulline → PPi + 2 H+ + AMP + L-Argininosuccinate  (cytosol)
   Genes: NP_417640.1

9. 2-(Nomega-L-arginino)succinate arginine-lyase (fumarate-forming), EC 4.3.2.1
   L-Argininosuccinate ⇌ Fumarate + L-Arginine  (cytosol)
   Genes: NP_418395.1

10. rxn07456, EC 6.3.5.5, 2.7.2.9
   NH3 + 2 ATP + H2CO3 → Phosphate + 2 H+ + 2 ADP + Carbamoylphosphate  (cytosol)
   Genes: NP_414573.1 and NP_414574.1

Genes: NP_414573.1, NP_414574.1, NP_415018.1, NP_415200.1, NP_416041.1, NP_416527.1, NP_417295.1, NP_418395.1, NP_414807.1, NP_418675.1, NP_417640.1, NP_416262.1, NP_417818.1, NP_418394.3, NP_418393.1

Subsystem: L-arginine biosynthesis II (acetyl cycle)